# Monobactam biosynthesis - Streptococcus suis JS14 (serotype 14)
KEGG pathway sui00261
Organism: Streptococcus suis JS14 (serotype 14) (Prokaryotes > Bacteria > Bacilli > Streptococcus)
Genes are placed on KEGG's reference pathway by orthology. The organism may not use every step.
Class: Metabolism > Biosynthesis of other secondary metabolites

Monobactams are beta-lactam antibiotics containing a monocyclic beta-lactam nucleus, which is structurally different from penicillin and cephalosporin core structures with another fused ring. This diagram shows biosynthesis of nocardicin A, a naturally occurring monobactam, via the pentapeptide formed by condensation of L-4-hydroxyphenylglycine (L-pHPG), L-arginine and L-serine. Other naturally occurring monobactams are also shown but the biosynthetic pathway is not yet fully characterized. Sulfazecin and other 3-aminomonobactamic acid derivatives are derived from serine or threonine, and tabtoxinine-beta-lactam is a phytotoxin. Aztreonam, a synthetic monobactam originally isolated as SQ 26,180 from Chromobacterium violaceum, is the first clinically used monobactam.

## Reactions
* L-Aspartate => 4-Phospho-L-aspartate. ATP + L-Aspartate <=> ADP + 4-Phospho-L-aspartate (R00480, EC 2.7.2.4). Catalysed by aspartate kinase: SSUJS14_1770.
* Pyruvate + L-Aspartate 4-semialdehyde => (2S,4S)-4-Hydroxy-2,3,4,5-tetrahydrodipicolinate. L-Aspartate 4-semialdehyde + Pyruvate <=> (2S,4S)-4-Hydroxy-2,3,4,5-tetrahydrodipicolinate + H2O (R10147, EC 4.3.3.7). Catalysed by 4-hydroxy-tetrahydrodipicolinate synthase: SSUJS14_0806.

## Other genes on the map
* SSUJS14_0805: aspartate-semialdehyde dehydrogenase [K00133; EC 1.2.1.11]
